Transport, Inner Membrane in Thermotoga profunda AZM34c06
Subsystem of KBase model GCF_000828675.1, a genome-scale metabolic model of Thermotoga profunda AZM34c06. It holds 26 reactions and 69 genes.
The model file names no subsystems; reactions are grouped by the subsystem or pathway that their identifiers have in BiGG, VMH, KEGG or MetaCyc, so a group may be only a fragment of its pathway.

1. Cob(1)alamin transport via ABC system, EC 3.6.3.33
   H2O [cytosol] + ATP [cytosol] + Cbl [extracellular space] → ADP [cytosol] + Phosphate [cytosol] + H+ [cytosol] + Cbl [cytosol]
   Genes: TSP02S_RS05200 and TSP02S_RS05205 and TSP02S_RS05195

2. ATP phosphohydrolase (glycerol-3-phosphate-importing), EC 3.6.3.20, 7.6.2.j
   H2O [cytosol] + ATP [cytosol] + Glycerol-3-phosphate [extracellular space] → ADP [cytosol] + Phosphate [cytosol] + H+ [cytosol] + Glycerol-3-phosphate [cytosol]
   Genes: (TSP02S_RS03575 and TSP02S_RS02145 and TSP02S_RS09630 and TSP02S_RS09770) or (TSP02S_RS02135 and TSP02S_RS09640) or (TSP02S_RS02140 and TSP02S_RS09635)

3. nonpolar-amino-acid-transporting ATPase, EC 3.6.3.22
   H2O [cytosol] + ATP [cytosol] + L-Leucine [extracellular space] → ADP [cytosol] + Phosphate [cytosol] + H+ [cytosol] + L-Leucine [cytosol]
   Genes: (TSP02S_RS07655 and TSP02S_RS05390 and TSP02S_RS10545 and TSP02S_RS07250 and TSP02S_RS05370) or (TSP02S_RS10565 and TSP02S_RS05380 and TSP02S_RS07635) or (TSP02S_RS05360 and TSP02S_RS07645 and TSP02S_RS10555 and TSP02S_RS05400) or (TSP02S_RS07255 and TSP02S_RS07650 and TSP02S_RS05385 and TSP02S_RS05365 and TSP02S_RS10550 and TSP02S_RS07260) or (TSP02S_RS07265 and TSP02S_RS10560 and TSP02S_RS07640 and TSP02S_RS05395 and TSP02S_RS05355)

4. ethanesulfonate transport via ABC system
   H2O [cytosol] + ATP [cytosol] + ethanesulfonate [extracellular space] → ADP [cytosol] + Phosphate [cytosol] + H+ [cytosol] + ethanesulfonate [cytosol]
   Genes: TSP02S_RS01400

5. ATP phosphohydrolase (taurine-importing), EC 3.6.3.36, 3.A.1.17.-
   H2O [cytosol] + ATP [cytosol] + Taurine [extracellular space] → ADP [cytosol] + Phosphate [cytosol] + H+ [cytosol] + Taurine [cytosol]
   Genes: TSP02S_RS01400 or TSP02S_RS01390

6. spermidine transport via ABC system, EC 3.6.3.31
   H2O [cytosol] + ATP [cytosol] + Spermidine [extracellular space] → ADP [cytosol] + Phosphate [cytosol] + H+ [cytosol] + Spermidine [cytosol]
   Genes: TSP02S_RS04800 and TSP02S_RS08890 and TSP02S_RS04830 and TSP02S_RS08885 and TSP02S_RS08895 and TSP02S_RS08880

7. putrescine transport via ABC system, EC 3.6.3.31
   H2O [cytosol] + ATP [cytosol] + Putrescine [extracellular space] → ADP [cytosol] + Phosphate [cytosol] + H+ [cytosol] + Putrescine [cytosol]
   Genes: TSP02S_RS04800 and TSP02S_RS08890 and TSP02S_RS04830 and TSP02S_RS08885 and TSP02S_RS08895 and TSP02S_RS08880

8. 3-phenylpropionate transport via proton symport, reversible
   H+ [extracellular space] + Phenylpropanoate [extracellular space] ⇌ H+ [cytosol] + Phenylpropanoate [cytosol]
   Genes: TSP02S_RS10190

9. L-arabinose transport via ABC system
   H2O [cytosol] + ATP [cytosol] + L-Arabinose [extracellular space] → ADP [cytosol] + Phosphate [cytosol] + H+ [cytosol] + L-Arabinose [cytosol]
   Genes: TSP02S_RS01490 or (TSP02S_RS04180 and TSP02S_RS05170)

10. ATP phosphohydrolase (disaccharide-importing), EC 3.6.3.18
   H2O [cytosol] + ATP [cytosol] + Amylotriose [extracellular space] → ADP [cytosol] + Phosphate [cytosol] + H+ [cytosol] + Amylotriose [cytosol]
   Genes: TSP02S_RS04180 and TSP02S_RS03515 and TSP02S_RS03505 and TSP02S_RS03510 and TSP02S_RS05170

11. Maltose-ABC transport, EC 3.6.3.18, 3.6.3.19, 3.A.1.1.-
   H2O [cytosol] + ATP [cytosol] + Maltose [extracellular space] → ADP [cytosol] + Phosphate [cytosol] + H+ [cytosol] + Maltose [cytosol]
   Genes: (TSP02S_RS04180 and TSP02S_RS05170) or TSP02S_RS01490 or (TSP02S_RS04180 and TSP02S_RS05170) or (TSP02S_RS03505 and TSP02S_RS03510 and TSP02S_RS03515)

12. acetoacetate transport via proton symport
   H+ [extracellular space] + Acetoacetate [extracellular space] ⇌ H+ [cytosol] + Acetoacetate [cytosol]
   Genes: TSP02S_RS00040

13. Butyrate transport via proton symport, reversible
   H+ [extracellular space] + Butyrate [extracellular space] ⇌ H+ [cytosol] + Butyrate [cytosol]
   Genes: TSP02S_RS00040

14. Isethionate transport via ABC system
   H2O [cytosol] + ATP [cytosol] + Isethionate [extracellular space] → ADP [cytosol] + Phosphate [cytosol] + H+ [cytosol] + Isethionate [cytosol]
   Genes: TSP02S_RS01400

15. butanesulfonate transport via ABC system
   H2O [cytosol] + ATP [cytosol] + butanesulfonate [extracellular space] → ADP [cytosol] + Phosphate [cytosol] + H+ [cytosol] + butanesulfonate [cytosol]
   Genes: TSP02S_RS01400

16. formate transport in via proton symport
   Formate [extracellular space] + H+ [extracellular space] ⇌ Formate [cytosol] + H+ [cytosol]
   Genes: TSP02S_RS06605

17. monosaccharide-transporting ATPase, EC 3.6.3.17
   H2O [cytosol] + ATP [cytosol] + D-Ribose [extracellular space] → ADP [cytosol] + Phosphate [cytosol] + H+ [cytosol] + D-Ribose [cytosol]
   Genes: TSP02S_RS09430 and TSP02S_RS06695 and TSP02S_RS09735 and TSP02S_RS09390 and TSP02S_RS09730 and TSP02S_RS02450 and TSP02S_RS02120 and TSP02S_RS02470 and TSP02S_RS09395 and TSP02S_RS00530

18. sulfoacetate transport via ABC system
   H2O [cytosol] + ATP [cytosol] + Sulfoacetate [extracellular space] → ADP [cytosol] + Phosphate [cytosol] + H+ [cytosol] + Sulfoacetate [cytosol]
   Genes: TSP02S_RS01400

19. maltohexaose transport via ABC system
   H2O [cytosol] + ATP [cytosol] + Maltohexaose [extracellular space] → ADP [cytosol] + Phosphate [cytosol] + H+ [cytosol] + Maltohexaose [cytosol]
   Genes: TSP02S_RS03510 or TSP02S_RS03505 or (TSP02S_RS04180 and TSP02S_RS05170) or TSP02S_RS03515

20. nonpolar-amino-acid-transporting ATPase, EC 3.6.3.22
   H2O [cytosol] + ATP [cytosol] + L-Isoleucine [extracellular space] → ADP [cytosol] + Phosphate [cytosol] + H+ [cytosol] + L-Isoleucine [cytosol]
   Genes: (TSP02S_RS07655 and TSP02S_RS05390 and TSP02S_RS10545 and TSP02S_RS07250 and TSP02S_RS05370) or (TSP02S_RS10565 and TSP02S_RS05380 and TSP02S_RS07635) or (TSP02S_RS05360 and TSP02S_RS07645 and TSP02S_RS10555 and TSP02S_RS05400) or (TSP02S_RS07255 and TSP02S_RS07650 and TSP02S_RS05385 and TSP02S_RS05365 and TSP02S_RS10550 and TSP02S_RS07260) or (TSP02S_RS07265 and TSP02S_RS10560 and TSP02S_RS07640 and TSP02S_RS05395 and TSP02S_RS05355)

21. methanesulfonate transport via ABC system
   H2O [cytosol] + ATP [cytosol] + methanesulfonate [extracellular space] → ADP [cytosol] + Phosphate [cytosol] + H+ [cytosol] + methanesulfonate [cytosol]
   Genes: TSP02S_RS01400

22. ATP phosphohydrolase (polar-amino-acid-importing), EC 3.6.3.21, 7.4.2.1
   H2O [cytosol] + ATP [cytosol] + L-Glutamine [extracellular space] → ADP [cytosol] + Phosphate [cytosol] + L-Glutamine [cytosol] + H+ [cytosol]
   Genes: TSP02S_RS07100 and TSP02S_RS10145 and TSP02S_RS10135 and TSP02S_RS07110 and TSP02S_RS01940 and TSP02S_RS10130

23. nonpolar-amino-acid-transporting ATPase, EC 3.6.3.22
   H2O [cytosol] + ATP [cytosol] + L-Valine [extracellular space] → ADP [cytosol] + Phosphate [cytosol] + H+ [cytosol] + L-Valine [cytosol]
   Genes: (TSP02S_RS07655 and TSP02S_RS05390 and TSP02S_RS10545 and TSP02S_RS07250 and TSP02S_RS05370) or (TSP02S_RS05380 and TSP02S_RS07635 and TSP02S_RS10565) or (TSP02S_RS05400 and TSP02S_RS10555 and TSP02S_RS07645 and TSP02S_RS05360) or (TSP02S_RS07255 and TSP02S_RS07650 and TSP02S_RS10550 and TSP02S_RS05365 and TSP02S_RS05385 and TSP02S_RS07260) or (TSP02S_RS07265 and TSP02S_RS10560 and TSP02S_RS07640 and TSP02S_RS05395 and TSP02S_RS05355)

24. thiamine transport via ABC system, EC 7.6.2.p
   H2O [cytosol] + ATP [cytosol] + Thiamin [extracellular space] → ADP [cytosol] + Phosphate [cytosol] + H+ [cytosol] + Thiamin [cytosol]
   Genes: TSP02S_RS00245 and TSP02S_RS00250

25. D-Glucose-ABC transport, EC 7.5.2.-
   H2O [cytosol] + ATP [cytosol] + D-Glucose [extracellular space] → ADP [cytosol] + Phosphate [cytosol] + D-Glucose [cytosol] + H+ [cytosol]
   Genes: TSP02S_RS01490 or (TSP02S_RS04180 and TSP02S_RS05170)

26. manganese transport in via proton symport, EC 2.A.55.-.-
   Mn2+ [extracellular space] + H+ [extracellular space] → Mn2+ [cytosol] + H+ [cytosol]